One subsystem of AGORA2 Salmonella enterica subsp enterica serovar Typhimurium str STm11, a genome-scale metabolic model of Salmonella enterica subsp enterica serovar Typhimurium str STm11, version 2.01: 3 reactions and 7 genes.

reaction | equation | compartment | EC | gene rule | PMID
3-Sulfoalanine Carboxy-Lyase | L-cysteate(1-) + H+ => CO2 + Taurine | cytosol | 4.1.1.15, 4.1.1.29 | WP_000978690.1 or WP_001278579.1 | -
L-arginine:taurine amidinotransferase | L-arginine + Taurine <=> Ornithine + Taurocyamine | cytosol | - | B579_RS42300 or B579_RS33580 or WP_000130175.1 or B579_RS50755 | -
Hypotaurine:NAD+ Oxidoreductase | H2O + Hypotaurine + NAD+ <=> H+ + NADH + Taurine | cytosol | - | WP_000160774.1 | -

Genes: WP_000978690.1, WP_001278579.1, B579_RS42300, B579_RS33580, WP_000130175.1, B579_RS50755, WP_000160774.1

Subsystem: Taurine and hypotaurine metabolism